Organism: Mus musculus
Category: Metabolic
Propagated by homology from PW022536

Description:
A triglyceride (TG, triacylglycerol, TAG, or triacylglyceride) is an ester derived from glycerol and three fatty acids. Triglycerides are the main constituents of body fat in humans and other animals, as well as vegetable fat. They are also present in the blood to enable the bidirectional transference of adipose fat and blood glucose from the liver, and are a major component of human skin oils. (Wikipedia) De novo biosynthesis of triglycerides is also known as the phosphatidic acid pathway, and it is mainly associated with the liver and adipose tissue. All membrane-localized enzymes are coloured dark green in the image. First, dihydroxyacetone phosphate (or glycerone phosphate) from glycolysis is used by the cytosolic enzyme glycerol-3-phosphate dehydrogenase [NAD(+)] to synthesize sn-glycerol 3-phosphate. Second, the mitochondrial outer membrane enzyme glycerol-3-phosphate acyltransferase esterifies an acyl-group to the sn-1 position of sn-glycerol 3-phosphate to form 1-acyl-sn-glycerol 3-phosphate (lysophosphatidic acid or LPA). The next three steps are localized to the endoplasmic reticulum membrane. The enzyme 1-acyl-sn-glycerol-3-phosphate acyltransferase converts LPA into phosphatidic acid (1,2-diacyl-sn-glycerol 3-phosphate) by esterifying an acyl-group to the sn-2 position of the glycerol backbone. Next, magnesium-dependent phosphatidate phosphatase catalyzes the conversion of phosphatidic acid into diacylglycerol. Last, the enzyme diacylglycerol O-acyltransferase synthesizes triacylglycerol from diacylglycerol and a fatty acyl-CoA.

Proteins:
Glycerol-3-phosphate dehydrogenase [NAD(+)], cytoplasmic (Gpd1, P13707); Glycerol-3-phosphate dehydrogenase [NAD(+)], cytoplasmic (Gpd1, Q5DTS5); Glycerol-3-phosphate acyltransferase; 1-acyl-sn-glycerol-3-phosphate acyltransferase

Genes in the diagram:
Gpam, Agpat1, Lpin1, Dgat1

Metabolites:
Coenzyme A; DG(16:1(9Z)/22:6(4Z,7Z,10Z,13Z,16Z,19Z)/0:0); Dihydroxyacetone phosphate; Docosahexaenoyl-CoA; Eicosatetraenoyl-CoA; Glycerol 3-phosphate; Hydrogen Ion; LysoPA(16:1(9Z)/0:0); NAD; NADH; PA(16:1(9Z)/22:6(4Z,7Z,10Z,13Z,16Z,19Z)); Palmitoleyl-CoA; Phosphate; TG(16:1(9Z)/22:6(4Z,7Z,10Z,13Z,16Z,19Z)/20:4(8Z,11Z,14Z,17Z)); Water

Reactions among these elements:
1. Dihydroxyacetone phosphate + NADH => Glycerol 3-phosphate + NAD; catalyst: Glycerol-3-phosphate dehydrogenase [NAD(+)], cytoplasmic (Gpd1)
2. Palmitoleyl-CoA + Glycerol 3-phosphate => Coenzyme A + LysoPA(16:1(9Z)/0:0); catalyst: Glycerol-3-phosphate acyltransferase (Gpam), glycerol-3-phosphate acyltransferase
3. LysoPA(16:1(9Z)/0:0) + Docosahexaenoyl-CoA => Coenzyme A + PA(16:1(9Z)/22:6(4Z,7Z,10Z,13Z,16Z,19Z)); catalyst: 1-Acyl-sn-glycerol-3-phosphate acyltransferase (Agpat2)
4. PA(16:1(9Z)/22:6(4Z,7Z,10Z,13Z,16Z,19Z)) + Water => DG(16:1(9Z)/22:6(4Z,7Z,10Z,13Z,16Z,19Z)/0:0) + Phosphate; catalyst: Phosphatidate phosphatase (Lpin1)
5. DG(16:1(9Z)/22:6(4Z,7Z,10Z,13Z,16Z,19Z)/0:0) + Eicosatetraenoyl-CoA => TG(16:1(9Z)/22:6(4Z,7Z,10Z,13Z,16Z,19Z)/20:4(8Z,11Z,14Z,17Z)) + Coenzyme A; catalyst: Diacylglycerol O-acyltransferase

Pathway: De Novo Triacylglycerol Biosynthesis TG(16:1(9Z)/22:6(4Z,7Z,10Z,13Z,16Z,19Z)/20:4(8Z,11Z,14Z,17Z)) (PW137192)